Product (YiannisVasilas/Project): Glycerophospholipid metabolism
Organism: an organism or community that the file does not name
5 reactions and 2 genes.
The model file names no subsystems; reactions are grouped by the subsystem or pathway that their identifiers have in BiGG, VMH, KEGG or MetaCyc, so a group may be only a fragment of its pathway.

1. phospholipase D/transphosphatidylase
   H2O + Phosphatidylcholine <-> Choline + H + Phosphatidate  (cytosol)
   Genes: 46_8

2. putative choline kinase, EC 2.7.1.32
   ATP + Choline <-> ADP + Cholinephosphate  (cytosol)

3. phosphatidate cytidylyltransferase
   CTP + H + Phosphatidate -> CDP-diacylglycerol + Diphosphate  (cytosol)
   Genes: 111_17

4. Cardiolipin synthase, EC 2.7.8.41
   CDP-diacylglycerol + H + Phosphatidylglycerol <-> Cardiolipin + CMP  (cytosol)

5. Phosphoethanolamine phosphohydrolase, EC 3.1.3.75
   Ethanolamine phosphate + H2O -> Ethanolamine + H + Orthophosphate  (cytosol)